One subsystem of GCF_000154205.1_ASM15420v1_genomic (zimmmermann-kogadeeva-group/GEMsembler), a genome-scale metabolic model of an organism or community that the file does not name: 5 reactions and 5 genes.

1. hydrogen:ferredoxin oxidoreductase, EC 1.12.7.2
   2 H+ + 2 Reducedferredoxin => 2 Oxidizedferredoxin + H2  (cytosol)
   Genes: NZ_DS362220.1_232820_233935 and NZ_DS362220.1_234151_235119 and (NZ_DS362234.1_98184_99395 or NZ_DS362239.1_70926_71939 or NZ_DS362245.1_37185_34771)

2. ferredoxin hydrogenase (chemiosmosis), EC 1.12.7.2
   4 H+ [cytosol] + 2 Reducedferredoxin [cytosol] <=> 2 H+ [extracellular space] + 2 Oxidizedferredoxin [cytosol] + H2 [cytosol]
   Genes: NZ_DS362220.1_232820_233935 and NZ_DS362220.1_234151_235119 and (NZ_DS362234.1_98184_99395 or NZ_DS362239.1_70926_71939 or NZ_DS362245.1_37185_34771)

3. hydrogenase (ubiquinone-8: 2 protons) (periplasm), EC 1.12.7.2
   2 H+ [cytosol] + H2 [cytosol] + Ubiquinone-8 [cytosol] => 2 H+ [extracellular space] + Ubiquinol-8 [cytosol]
   Genes: NZ_DS362220.1_232820_233935 and NZ_DS362220.1_234151_235119 and (NZ_DS362234.1_98184_99395 or NZ_DS362239.1_70926_71939 or NZ_DS362245.1_37185_34771)

4. Hydrogenase (menaquinone8: 2 protons) (periplasm), EC 1.12.7.2
   2 H+ [cytosol] + H2 [cytosol] + Menaquinone 8 [cytosol] => 2 H+ [extracellular space] + Menaquinol 8 [cytosol]
   Genes: NZ_DS362220.1_232820_233935 and NZ_DS362220.1_234151_235119 and (NZ_DS362234.1_98184_99395 or NZ_DS362239.1_70926_71939 or NZ_DS362245.1_37185_34771)

5. Hydrogenase (Demethylmenaquinone-8: 2 protons) (periplasm), EC 1.12.7.2
   2 H+ [cytosol] + H2 [cytosol] + 2-Demethylmenaquinone 8 [cytosol] => 2 H+ [extracellular space] + 2-Demethylmenaquinol 8 [cytosol]
   Genes: NZ_DS362220.1_232820_233935 and NZ_DS362220.1_234151_235119 and (NZ_DS362234.1_98184_99395 or NZ_DS362239.1_70926_71939 or NZ_DS362245.1_37185_34771)

Subsystem: hydrogen production VI